536232.3 (emmamglass/PATHGENN): Biotin metabolism
Organism: Clostridium botulinum A2 str. Kyoto
5 reactions and 5 genes.
The model file names no subsystems; reactions are grouped by the subsystem or pathway that their identifiers have in BiGG, VMH, KEGG or MetaCyc, so a group may be only a fragment of its pathway.
Identifiers like pvc:G3341_14790 are KEGG genes, often of other species, which seem to stand in for this genome's matching genes.

- S-Adenosyl-L-methionine + Malonyl-CoA ⇌ Malonyl-CoA methyl ester + S-Adenosyl-homocysteine in the cytosol. S-Adenosyl-L-Methionine:Malonyl-Coa O-Methyltransferase (EC 2.1.1.197), encoded by pvc:G3341_14790.
- 7-8-Diaminononanoate + ATP + CO2 → Dethiobiotin + ADP + Phosphate + 3 H+ in the cytosol. 7,8-Diaminononanoate:carbon-dioxide cyclo-ligase (EC 6.3.3.3), encoded by cby:CLM_2467.
- O-[S-(6-methoxycarbonylhexanoyl)pantetheine-4'-phosphoryl]-L-serine(1-) residue + H2O ⇌ 7-Hydroxy-7-oxoheptanoyl-[acyl-carrier protein] + Methanol in the cytosol. Pimelyl-[Acyl-Carrier Protein] Methyl Ester Hydrolase (EC 3.1.1.85), encoded by fad:CDH04_04940.
- BIOT + ATP → Biotinyl-5-AMP + PPi in the cytosol. Biotin:CoA ligase (AMP-forming) (EC 6.2.1.11, 6.3.4.10, 6.3.4.11), encoded by cby:CLM_1275 or wci:WS105_0555.
- Apo-[carboxylase] + Biotinyl-5-AMP ⇌ AMP + 2 H+ + Holo-[carboxylase] in the cytosol. Biotinyl-5'-AMP:apo-[carboxylase] ligase (AMP-forming) (EC 6.3.4.10, 6.3.4.11, 6.3.4.15), encoded by cby:CLM_1275 or wci:WS105_0555.

Genes: pvc:G3341_14790, cby:CLM_2467, fad:CDH04_04940, cby:CLM_1275, wci:WS105_0555